Pyruvate metabolism in Firmicutes bacterium CAG:534
Subsystem of 1263027.0 (lanl/friendlyNets), a genome-scale metabolic model of Firmicutes bacterium CAG:534. It holds 5 reactions and 7 genes.
The model file names no subsystems; reactions are grouped by the subsystem or pathway that their identifiers have in BiGG, VMH, KEGG or MetaCyc, so a group may be only a fragment of its pathway.

reaction | equation | compartment | EC | gene rule | PMID
oxaloacetate carboxy-lyase (pyruvate-forming) | Oxaloacetate + H+ => CO2 + Pyruvate | cytosol | 1.1.1.38, 1.1.1.40, 4.1.1.112 | CDD45981.1 or CDD45980.1 or CDD47048.1 | -
(R)-Lactate:NAD+ oxidoreductase | D-Lactate + NAD <=> NADH + Pyruvate + H+ | cytosol | 1.1.1.28 | CDD46668.1 | -
ATP:pyruvate,phosphate phosphotransferase | ATP + Phosphate + Pyruvate => PPi + AMP + Phosphoenolpyruvate + 2 H+ | cytosol | 2.7.9.1 | CDD47771.1 | -
(S)-Malate:NADP+ oxidoreductase(oxaloacetate-decarboxylating) | NADP + L-Malate => NADPH + CO2 + Pyruvate | cytosol | 1.1.1.40 | CDD46642.1 | -
Acetyl-CoA:formate C-acetyltransferase | Acetyl-CoA + Formate => CoA + Pyruvate | cytosol | 2.3.1.54 | CDD46880.1 | -